Glutamate metabolism in Rhodopseudomonas palustris CGA009
Subsystem of Rhodopseudomonas_palustris_CGA009 (jacksoncomes/CGA009_PHA_Modeling), a genome-scale metabolic model of Rhodopseudomonas palustris CGA009. It holds 8 reactions and 14 genes.

reaction | equation | compartment | EC | gene rule | PMID
L-GlutamineD-fructose-6-phosphate aminotransferase (hexose | D-Fructose6-phosphate + L-Glutamine ⇌ D-Glucosamine6-phosphate + L-Glutamate | cytosol | 2.6.1.16 | RPA2660 | -
L-Glutamateammonia ligase (ADP-forming) | ATP + L-Glutamate + NH3 → ADP + L-Glutamine + H + Orthophosphate | cytosol | 6.3.1.2 | (RPA0984) or (RPA1401) or (RPA2967) or (RPA4209) | -
L-Glutamine amidohydrolase | L-Glutamine + H2O → L-Glutamate + NH3 | cytosol | 3.5.1.2 | RPA4211 | -
L-GlutamateNADP+ oxidoreductase (transaminating) | 2 L-Glutamate + NADP ⇌ 2-Oxoglutarate + L-Glutamine + H + NADPH | cytosol | 1.4.1.13 | (RPA0891 and RPA0892) or (RPA0891 and RPA4722) | -
4-Aminobutanoate2-oxoglutarate aminotransferase | 4-Aminobutanoate + 2-Oxoglutarate ⇌ L-Glutamate + Succinatesemialdehyde | cytosol | 2.6.1.19 | RPA2323 | -
L-Glutamate racemase | L-Glutamate ⇌ D-Glutamate | cytosol | 5.1.1.3 | RPA1592 | -
L-Aspartate2-oxoglutarate aminotransferase | 2-Oxoglutarate + L-Aspartate ⇌ L-Glutamate + Oxaloacetate | cytosol | 2.6.1.1 | RPA4331 | -
Succinate-semialdehydeNADP+ oxidoreductase | H2O + NADP + Succinatesemialdehyde ⇌ 2 H + NADPH + Succinate | cytosol | 1.2.1.16 | (RPA0461) or (RPA2324) | -